Naphthalene degradation in Terriglobus saanensis (strain ATCC BAA-1853 / DSM 23119 / SP1PR4)
Subsystem of Path2Models BMID000000140643, a genome-scale metabolic model of Terriglobus saanensis (strain ATCC BAA-1853 / DSM 23119 / SP1PR4). It holds 2 reactions and 1 gene.
The model assigns no subsystems; reactions are grouped by the KEGG pathway of their KEGG reaction, so a group may be only a fragment of its pathway. Arrows are two-way because the pipeline did not curate directions.

reaction | equation | compartment | EC | gene rule | PMID
MNXR16994_i: 1-hydroxymethylnaphthalene:NAD+ oxidoreductase | H(+) + NADH(2-) + 1-naphthaldehyde ⇌ (1-naphthyl)methanol + NAD(+) | intracellular | 1.1.1.1 | AciPR4_1211 | -
MNXR12173_i: (2-naphthyl)methanol:NAD+ oxidoreductase | H(+) + NADH(2-) + 2-naphthaldehyde ⇌ (2-naphthyl)methanol + NAD(+) | intracellular | 1.1.1.1, 1.1.1.90 | AciPR4_1211 | -